# Alanine, aspartate and glutamate metabolism - Geobacillus sp. LC300
KEGG pathway gel00250
Organism: Geobacillus sp. LC300 (Prokaryotes > Bacteria > Bacilli > Geobacillus)
Projected from a reference pathway through KEGG orthologs, so not all of it need apply to this organism.
Only part of this genome's gene assignments is listed here.
Class: Metabolism > Amino acid metabolism

[Reactions]
- L-Glutamate <=> Ammonia + 2-Oxoglutarate. L-Glutamate + NAD+ + H2O <=> 2-Oxoglutarate + Ammonia + NADH + H+ (R00243, EC 1.4.1.2). Catalysed by glutamate dehydrogenase: IB49_02960.
- L-Glutamate <=> Ammonia + 2-Oxoglutarate. L-Glutamate + NADP+ + H2O <=> 2-Oxoglutarate + Ammonia + NADPH + H+ (R00248, EC 1.4.1.13). Catalysed by glutamate synthase (NADPH) large chain: IB49_17540.
- L-Glutamine + 2-Oxoglutarate => L-Glutamate. 2 L-Glutamate + NADP+ <=> L-Glutamine + 2-Oxoglutarate + NADPH + H+ (R00114, EC 1.4.1.13). Catalysed by glutamate synthase (NADPH) large chain: IB49_17540.
- L-Glutamate => L-Glutamine. ATP + L-Glutamate + Ammonia <=> ADP + Orthophosphate + L-Glutamine (R00253, EC 6.3.1.2). Catalysed by glutamine synthetase: IB49_00155, IB49_16875.
- L-Glutamine => Ammonia + L-Glutamate. L-Glutamine + H2O <=> L-Glutamate + Ammonia (R00256, EC 3.5.1.2, 6.3.5.5). Catalysed by glutaminase: IB49_02335; carbamoyl-phosphate synthase large subunit: IB49_16005; carbamoyl-phosphate synthase small subunit: IB49_14300, IB49_16000; phosphoribosylformylglycinamidine synthase subunit PurQ / glutaminase: IB49_11725.
- L-Glutamine => Carbamoyl phosphate. 2 ATP + L-Glutamine + HCO3- + H2O <=> 2 ADP + Orthophosphate + L-Glutamate + Carbamoyl phosphate (R00575, EC 6.3.5.5). Catalysed by carbamoyl-phosphate synthase large subunit: IB49_16005; carbamoyl-phosphate synthase small subunit: IB49_14300, IB49_16000.
- 2-Oxoglutaramate => 2-Oxoglutarate. 2-Oxoglutaramate + H2O <=> 2-Oxoglutarate + Ammonia (R00269, EC 3.5.1.3). Catalysed by omega-amidase: IB49_15035.
- L-Glutamine => D-Glucosamine 6-phosphate. L-Glutamine + D-Fructose 6-phosphate <=> L-Glutamate + D-Glucosamine 6-phosphate (R00768, EC 2.6.1.16). Catalysed by glutamine---fructose-6-phosphate transaminase (isomerizing): IB49_11120.
- L-Glutamine => 5-Phosphoribosylamine. 5-Phosphoribosylamine + Diphosphate + L-Glutamate <=> L-Glutamine + 5-Phospho-alpha-D-ribose 1-diphosphate + H2O (R01072, EC 2.4.2.14). Catalysed by amidophosphoribosyltransferase: IB49_11735.
- (S)-1-Pyrroline-5-carboxylate <=> L-Glutamate. (S)-1-Pyrroline-5-carboxylate + NAD+ + 2 H2O <=> L-Glutamate + NADH + H+ (R00707, EC 1.2.1.88). Catalysed by 1-pyrroline-5-carboxylate dehydrogenase: IB49_11230.
- (S)-1-Pyrroline-5-carboxylate <=> L-Glutamate. (S)-1-Pyrroline-5-carboxylate + NADP+ + 2 H2O <=> L-Glutamate + NADPH + H+ (R00708, EC 1.2.1.88). Catalysed by 1-pyrroline-5-carboxylate dehydrogenase: IB49_11230.
- Pyruvate => L-Alanine. L-Alanine + NAD+ + H2O <=> Pyruvate + Ammonia + NADH + H+ (R00396, EC 1.4.1.1). Catalysed by alanine dehydrogenase: IB49_05645, IB49_09795.
- 2-Oxosuccinamate => Oxaloacetate. 2-Oxosuccinamate + H2O <=> Oxaloacetate + Ammonia (R00348, EC 3.5.1.3). Catalysed by omega-amidase: IB49_15035.
- L-Aspartate <=> Oxaloacetate. L-Aspartate + 2-Oxoglutarate <=> Oxaloacetate + L-Glutamate (R00355, EC 2.6.1.1). Catalysed by aspartate aminotransferase: IB49_02630.
- L-Aspartate => Oxaloacetate. L-Aspartate + H2O + Oxygen <=> Oxaloacetate + Ammonia + Hydrogen peroxide (R00357, EC 1.4.3.16). Catalysed by L-aspartate oxidase: IB49_04865.
- L-Asparagine => L-Aspartate. L-Asparagine + H2O <=> L-Aspartate + Ammonia (R00485, EC 3.5.1.1). Catalysed by L-asparaginase: IB49_02950.
- L-Aspartate <=> L-Asparagine. ATP + L-Aspartate + L-Glutamine + H2O <=> AMP + Diphosphate + L-Asparagine + L-Glutamate (R00578, EC 6.3.5.4). Catalysed by asparagine synthase (glutamine-hydrolysing): IB49_14815.
- L-Aspartate => N6-(1,2-Dicarboxyethyl)-AMP. GTP + IMP + L-Aspartate <=> GDP + Orthophosphate + N6-(1,2-Dicarboxyethyl)-AMP (R01135, EC 6.3.4.4). Catalysed by adenylosuccinate synthase: IB49_10010.
- N6-(1,2-Dicarboxyethyl)-AMP => Fumarate. N6-(1,2-Dicarboxyethyl)-AMP <=> Fumarate + AMP (R01083, EC 4.3.2.2). Catalysed by adenylosuccinate lyase: IB49_11710.
- L-Aspartate => N-Carbamoyl-L-aspartate. Carbamoyl phosphate + L-Aspartate <=> Orthophosphate + N-Carbamoyl-L-aspartate (R01397, EC 2.1.3.2). Catalysed by aspartate carbamoyltransferase catalytic subunit: IB49_15990.
- L-Aspartate => N-(L-Arginino)succinate. ATP + L-Citrulline + L-Aspartate <=> AMP + Diphosphate + N-(L-Arginino)succinate (R01954, EC 6.3.4.5). Catalysed by argininosuccinate synthase: IB49_05670.
- N-(L-Arginino)succinate => Fumarate. N-(L-Arginino)succinate <=> Fumarate + L-Arginine (R01086, EC 4.3.2.1). Catalysed by argininosuccinate lyase: IB49_05665.
